Nitrogen metabolism in Acinetobacter parvus DSM 16617 = CIP 108168
Subsystem of 981333.9 (emmamglass/ProbioticsAndWomensHealth), a genome-scale metabolic model of Acinetobacter parvus DSM 16617 = CIP 108168. It holds 5 reactions and 14 genes.
The model file names no subsystems; reactions are grouped by the subsystem or pathway that their identifiers have in BiGG, VMH, KEGG or MetaCyc, so a group may be only a fragment of its pathway.
Gene identifiers with a prefix, such as ajn:BVL33_13465, appear to be sequence matches in KEGG and can belong to other species.

- Carbamate + ATP ⇌ ADP + Carbamoylphosphate in the cytosol. ATP:carbamate phosphotransferase (EC 2.7.2.2), encoded by ajn:BVL33_13465 or ajn:BVL33_13470 or stri:C7M71_001410 or haxi:HAALTHF_04080n.
- N2 + 16 H2O + 16 ATP + 8 Reducedferredoxin ⇌ 16 ADP + 16 Phosphate + 2 NH3 + 6 H+ + 8 Oxidizedferredoxin + H2 in the cytosol. reduced ferredoxin:dinitrogen oxidoreductase (ATP-hydrolysing) (EC 1.18.6.1), encoded by bvr:BVIR_1576 or taci:TDSAC_1033.
- Ethylnitronate + O2 + H+ + FMNH2 ⇌ H2O + FMN + Acetaldehyde + Nitrite in the cytosol. ethylnitronate:oxygen 2-oxidoreductase (nitrite-forming) (EC 1.13.12.16), encoded by ads:FPL17_00540 or llg:44548918_01433.
- Nitrite + 3 NADH + 4 H+ → NH4OH + H2O + 3 NAD in the cytosol. ammonium-hydroxide:NADP+ oxidoreductase (EC 1.7.1.4), encoded by mmw:Mmwyl1_2815 or sok:D0B54_06815 or asj:AsACE_CH01417 or ajn:BVL33_09135.
- R-CN + 2 H2O ⇌ NH3 + Carboxylic acid in the cytosol. Nitrile aminohydrolase (EC 3.5.5.1, 3.5.5.2, 3.5.5.5), encoded by amc:MADE_1001325 or aug:URS_3395.